Microbial metabolism in diverse environments - Brucella abortus S19 (part 1 of 2)
KEGG pathway bmc01120
Organism: Brucella abortus S19 (Prokaryotes > Bacteria > Alphaproteobacteria > Brucella)
The steps and any description are KEGG's general ones. This genome's genes are matched to them by orthology.
Class: Pathway map

Pentose phosphate pathway, oxidative phase, glucose-6P => ribulose-5P (module M00006, complete in this genome)
1. beta-D-Glucose 6-phosphate <=> D-Glucono-1,5-lactone 6-phosphate. beta-D-Glucose 6-phosphate + NADP+ <=> D-Glucono-1,5-lactone 6-phosphate + NADPH + H+ (R02736, EC 1.1.1.363, 1.1.1.49). Catalysed by glucose-6-phosphate 1-dehydrogenase: BAbS19_II04350. Alternatively: beta-D-Glucose 6-phosphate + NAD+ <=> D-Glucono-1,5-lactone 6-phosphate + NADH + H+ (R10907, EC 1.1.1.363). Catalysed by glucose-6-phosphate 1-dehydrogenase: BAbS19_II04350.
2. D-Glucono-1,5-lactone 6-phosphate <=> 6-Phospho-D-gluconate. D-Glucono-1,5-lactone 6-phosphate + H2O <=> 6-Phospho-D-gluconate (R02035, EC 3.1.1.31). Catalysed by 6-phosphogluconolactonase: BAbS19_II04340.
3. 6-Phospho-D-gluconate <=> D-Ribulose 5-phosphate. 6-Phospho-D-gluconate + NADP+ <=> D-Ribulose 5-phosphate + CO2 + NADPH + H+ (R01528, EC 1.1.1.44). Catalysed by 6-phosphogluconate dehydrogenase: BAbS19_II01000. Alternatively: 6-Phospho-D-gluconate + NAD+ <=> D-Ribulose 5-phosphate + CO2 + NADH + H+ (R10221, EC 1.1.1.343). Catalysed by 6-phosphogluconate dehydrogenase: BAbS19_II01000.

Denitrification, nitrate => nitrogen (module M00529, complete in this genome)
1. Nitrate <=> Nitrite. Nitrite + Acceptor + H2O <=> Nitrate + Reduced acceptor (R00798, EC 1.7.99.-). Catalysed by nitrate reductase / nitrite oxidoreductase, alpha subunit: BAbS19_II08330; nitrate reductase / nitrite oxidoreductase, beta subunit: BAbS19_II08340; nitrate reductase gamma subunit: BAbS19_II08360.
2. Nitrite <=> Nitric oxide. Nitric oxide + H2O + Ferricytochrome c <=> Nitrite + Ferrocytochrome c + H+ (R00783, EC 1.7.2.1). Catalysed by nitrite reductase (NO-forming): BAbS19_II08720. Alternatively: Nitric oxide + H2O + Oxidized azurin <=> Nitrite + Reduced azurin + H+ (R00785, EC 1.7.2.1). Catalysed by nitrite reductase (NO-forming): BAbS19_II08720.
3. Nitric oxide <=> Nitrous oxide. 2 Nitric oxide + 2 Ferrocytochrome c + 2 H+ <=> Nitrous oxide + 2 Ferricytochrome c + H2O (R00294, EC 1.7.2.5). Catalysed by nitric oxide reductase subunit C: BAbS19_II08840; nitric oxide reductase subunit B: BAbS19_II08830.
4. Nitrous oxide <=> Nitrogen. Nitrogen + 2 Ferricytochrome c + H2O <=> Nitrous oxide + 2 Ferrocytochrome c + 2 H+ (R02804, EC 1.7.2.4). Catalysed by nitrous-oxide reductase: BAbS19_II08570.

Entner-Doudoroff pathway, glucose-6P => glyceraldehyde-3P + pyruvate (module M00008, complete in this genome)
1. beta-D-Glucose 6-phosphate <=> D-Glucono-1,5-lactone 6-phosphate. Reaction R02736 (BAbS19_II04350), as in step 1 of module M00006.
2. D-Glucono-1,5-lactone 6-phosphate <=> 6-Phospho-D-gluconate. Reaction R02035 (BAbS19_II04340), as in step 2 of module M00006.
3. 6-Phospho-D-gluconate <=> 2-Dehydro-3-deoxy-6-phospho-D-gluconate. 6-Phospho-D-gluconate <=> 2-Dehydro-3-deoxy-6-phospho-D-gluconate + H2O (R02036, EC 4.2.1.12). Catalysed by phosphogluconate dehydratase: BAbS19_II04330.
4. 2-Dehydro-3-deoxy-6-phospho-D-gluconate <=> D-Glyceraldehyde 3-phosphate + Pyruvate (R05605, EC 4.1.2.14). Catalysed by 2-dehydro-3-deoxyphosphogluconate aldolase / (4S)-4-hydroxy-2-oxoglutarate aldolase: BAbS19_II00780.

Pentose phosphate pathway, non-oxidative phase, fructose-6P => ribose-5P (module M00007, complete in this genome)
1. D-Fructose 6-phosphate + D-Glyceraldehyde 3-phosphate <=> D-Erythrose 4-phosphate + D-Xylulose 5-phosphate (R01067, EC 2.2.1.1). Catalysed by transketolase: BAbS19_I16250.
2. D-Erythrose 4-phosphate + D-Fructose 6-phosphate <=> Sedoheptulose 7-phosphate + D-Glyceraldehyde 3-phosphate. Reaction R08575. No gene is listed for this step.
3. Sedoheptulose 7-phosphate + D-Glyceraldehyde 3-phosphate <=> D-Ribose 5-phosphate + D-Xylulose 5-phosphate (R01641, EC 2.2.1.1). Catalysed by transketolase: BAbS19_I16250.
4. D-Xylulose 5-phosphate <=> D-Ribulose 5-phosphate. D-Ribulose 5-phosphate <=> D-Xylulose 5-phosphate (R01529, EC 5.1.3.1). Catalysed by ribulose-phosphate 3-epimerase: BAbS19_I08100.
5. D-Ribulose 5-phosphate <=> D-Ribose 5-phosphate. Reaction R01056. No gene is listed for this step.

CAM (Crassulacean acid metabolism), light (module M00169, complete in this genome)
1. (S)-Malate <=> Pyruvate + CO2. (S)-Malate + NADP+ <=> Pyruvate + CO2 + NADPH + H+ (R00216, EC 1.1.1.40). Catalysed by malate dehydrogenase (oxaloacetate-decarboxylating)(NADP+): BAbS19_I01360, BAbS19_I01370, BAbS19_I09620.
2. Pyruvate <=> Phosphoenolpyruvate. ATP + Pyruvate + Orthophosphate <=> AMP + Phosphoenolpyruvate + Diphosphate (R00206, EC 2.7.9.1). Catalysed by pyruvate, orthophosphate dikinase: BAbS19_I04890.

Pentose phosphate pathway (Pentose phosphate cycle) (module M00004, partly present)
1. beta-D-Glucose 6-phosphate <=> D-Glucono-1,5-lactone 6-phosphate. Reaction R02736 (BAbS19_II04350), as in step 1 of module M00006. Alternatively: Reaction R10907 (BAbS19_II04350), as in step 1 of module M00006.
2. D-Glucono-1,5-lactone 6-phosphate <=> 6-Phospho-D-gluconate. Reaction R02035 (BAbS19_II04340), as in step 2 of module M00006.
3. 6-Phospho-D-gluconate <=> D-Ribulose 5-phosphate. Reaction R01528 (BAbS19_II01000), as in step 3 of module M00006. Alternatively: Reaction R10221 (BAbS19_II01000), as in step 3 of module M00006.
4. D-Ribulose 5-phosphate <=> D-Xylulose 5-phosphate. Reaction R01529 (BAbS19_I08100), as in step 4 of module M00007.
5. From the product of step 3: D-Ribulose 5-phosphate <=> D-Ribose 5-phosphate. Reaction R01056. No gene is listed for this step.
6. D-Ribose 5-phosphate + D-Xylulose 5-phosphate <=> Sedoheptulose 7-phosphate + D-Glyceraldehyde 3-phosphate. Reaction R01641 (BAbS19_I16250), as in step 3 of module M00007.
7. Sedoheptulose 7-phosphate + D-Glyceraldehyde 3-phosphate <=> D-Erythrose 4-phosphate + D-Fructose 6-phosphate. Reaction R08575. No gene is listed for this step.
8. D-Erythrose 4-phosphate + D-Xylulose 5-phosphate <=> D-Fructose 6-phosphate + D-Glyceraldehyde 3-phosphate. Reaction R01067 (BAbS19_I16250), as in step 1 of module M00007.
9. D-Fructose 6-phosphate <=> alpha-D-Glucose 6-phosphate. alpha-D-Glucose 6-phosphate <=> D-Fructose 6-phosphate (R13199, EC 5.3.1.9). Catalysed by glucose-6-phosphate isomerase: BAbS19_I02860.
10. alpha-D-Glucose 6-phosphate <=> beta-D-Glucose 6-phosphate (R02739, EC 5.3.1.9). Catalysed by glucose-6-phosphate isomerase: BAbS19_I02860.

Reductive pentose phosphate cycle (Calvin cycle) (module M00165, partly present)
1. CO2 + D-Ribulose 1,5-bisphosphate <=> 3-Phospho-D-glycerate. Reaction R00024. No gene is listed for this step.
2. 3-Phospho-D-glycerate <=> 3-Phospho-D-glyceroyl phosphate. ATP + 3-Phospho-D-glycerate <=> ADP + 3-Phospho-D-glyceroyl phosphate (R01512, EC 2.7.2.3). Catalysed by phosphoglycerate kinase: BAbS19_I16270.
3. 3-Phospho-D-glyceroyl phosphate <=> D-Glyceraldehyde 3-phosphate. D-Glyceraldehyde 3-phosphate + Orthophosphate + NAD+ <=> 3-Phospho-D-glyceroyl phosphate + NADH + H+ (R01061, EC 1.2.1.12). Catalysed by glyceraldehyde 3-phosphate dehydrogenase (phosphorylating): BAbS19_I16260.
4. D-Glyceraldehyde 3-phosphate <=> Glycerone phosphate (R01015, EC 5.3.1.1). Catalysed by triosephosphate isomerase (TIM): BAbS19_I10780.
5. D-Glyceraldehyde 3-phosphate + Glycerone phosphate <=> D-Fructose 1,6-bisphosphate. D-Fructose 1,6-bisphosphate <=> Glycerone phosphate + D-Glyceraldehyde 3-phosphate (R01068, EC 4.1.2.13). Catalysed by fructose-bisphosphate aldolase, class II: BAbS19_II03430.
6. D-Fructose 1,6-bisphosphate <=> D-Fructose 6-phosphate. D-Fructose 1,6-bisphosphate + H2O <=> D-Fructose 6-phosphate + Orthophosphate (R00762, EC 3.1.3.11). Catalysed by fructose-1,6-bisphosphatase I: BAbS19_II03420; fructose-1,6-bisphosphatase II / sedoheptulose-1,7-bisphosphatase: BAbS19_I12060.
7. D-Fructose 6-phosphate + D-Glyceraldehyde 3-phosphate <=> D-Erythrose 4-phosphate + D-Xylulose 5-phosphate. Reaction R01067 (BAbS19_I16250), as in step 1 of module M00007.
8. D-Erythrose 4-phosphate + Glycerone phosphate <=> Sedoheptulose 1,7-bisphosphate. Sedoheptulose 1,7-bisphosphate <=> Glycerone phosphate + D-Erythrose 4-phosphate (R01829, EC 4.1.2.13). Catalysed by fructose-bisphosphate aldolase, class II: BAbS19_II03430.
9. From the product of step 7: D-Erythrose 4-phosphate + D-Fructose 6-phosphate <=> Sedoheptulose 7-phosphate + D-Glyceraldehyde 3-phosphate. Reaction R08575. No gene is listed for this step.
10. From the product of step 8: Sedoheptulose 1,7-bisphosphate <=> Sedoheptulose 7-phosphate. Sedoheptulose 1,7-bisphosphate + H2O <=> Sedoheptulose 7-phosphate + Orthophosphate (R01845, EC 3.1.3.11, 3.1.3.37). Catalysed by fructose-1,6-bisphosphatase II / sedoheptulose-1,7-bisphosphatase: BAbS19_I12060.
11. Sedoheptulose 7-phosphate + D-Glyceraldehyde 3-phosphate <=> D-Ribose 5-phosphate + D-Xylulose 5-phosphate. Reaction R01641 (BAbS19_I16250), as in step 3 of module M00007.
12. D-Ribose 5-phosphate <=> D-Ribulose 5-phosphate. Reaction R01056. No gene is listed for this step.
13. From the product of step 11: D-Xylulose 5-phosphate <=> D-Ribulose 5-phosphate. Reaction R01529 (BAbS19_I08100), as in step 4 of module M00007.
14. D-Ribulose 5-phosphate <=> D-Ribulose 1,5-bisphosphate. Reaction R01523. No gene is listed for this step.

Reductive citrate cycle (Arnon-Buchanan cycle) (module M00173, partly present)
1. Acetyl-CoA <=> Pyruvate. Reaction R01196 or R10866. No gene is listed for this step.
2. Pyruvate <=> Phosphoenolpyruvate. Reaction R00206 (BAbS19_I04890), as in step 2 of module M00169.
3. Phosphoenolpyruvate <=> Oxaloacetate. Reaction R00345. No gene is listed for this step.
  Alternative to steps 2-3: Pyruvate <=> Oxaloacetate. ATP + Pyruvate + HCO3- <=> ADP + Orthophosphate + Oxaloacetate (R00344, EC 6.4.1.1). Catalysed by pyruvate carboxylase: BAbS19_I16740.
4. Oxaloacetate <=> (S)-Malate. (S)-Malate + NAD+ <=> Oxaloacetate + NADH + H+ (R00342, EC 1.1.1.37). Catalysed by malate dehydrogenase: BAbS19_I18080.
5. (S)-Malate <=> Fumarate. (S)-Malate <=> Fumarate + H2O (R01082, EC 4.2.1.2). Catalysed by fumarate hydratase, class I: BAbS19_I09120; fumarate hydratase, class II: BAbS19_II01770.
6. Fumarate <=> Succinate. Quinone + Succinate <=> Hydroquinone + Fumarate (R02164, EC 1.3.5.1). Catalysed by succinate dehydrogenase flavoprotein subunit: BAbS19_I17830; succinate dehydrogenase iron-sulfur subunit: BAbS19_I17820; succinate dehydrogenase cytochrome b subunit: BAbS19_I17850; succinate dehydrogenase membrane anchor subunit: BAbS19_I17840.
7. Succinate <=> Succinyl-CoA. ATP + Succinate + CoA <=> ADP + Orthophosphate + Succinyl-CoA (R00405, EC 6.2.1.5). Catalysed by succinyl-CoA synthetase alpha subunit: BAbS19_I18060; succinyl-CoA synthetase beta subunit: BAbS19_I18070.
8. Succinyl-CoA <=> 2-Oxoglutarate. Reaction R01197. No gene is listed for this step.
9. 2-Oxoglutarate <=> Isocitrate. Isocitrate + NADP+ <=> 2-Oxoglutarate + CO2 + NADPH + H+ (R00267, EC 1.1.1.42). Catalysed by isocitrate dehydrogenase: BAbS19_I11370.
10. Isocitrate <=> cis-Aconitate. Isocitrate <=> cis-Aconitate + H2O (R01900, EC 4.2.1.3). Catalysed by aconitate hydratase A / 2-methylisocitrate dehydratase: BAbS19_I00850.
11. cis-Aconitate <=> Citrate. Citrate <=> cis-Aconitate + H2O (R01325, EC 4.2.1.3). Catalysed by aconitate hydratase A / 2-methylisocitrate dehydratase: BAbS19_I00850.
12. Citrate <=> (3S)-Citryl-CoA. Reaction R01322. No gene is listed for this step.
13. (3S)-Citryl-CoA <=> Oxaloacetate + Acetyl-CoA. Reaction R00354. No gene is listed for this step.

Assimilatory sulfate reduction, sulfate => H2S (module M00176, partly present)
1. Sulfate <=> Adenylyl sulfate. ATP + Sulfate <=> Diphosphate + Adenylyl sulfate (R00529, EC 2.7.7.4). Catalysed by bifunctional enzyme CysN/CysC: BAbS19_I01830; sulfate adenylyltransferase subunit 2: BAbS19_I01820.
2. Adenylyl sulfate <=> 3'-Phosphoadenylyl sulfate. ATP + Adenylyl sulfate <=> ADP + 3'-Phosphoadenylyl sulfate (R00509, EC 2.7.1.25). Catalysed by bifunctional enzyme CysN/CysC: BAbS19_I01830.
3. 3'-Phosphoadenylyl sulfate <=> Sulfite. Thioredoxin + 3'-Phosphoadenylyl sulfate <=> Thioredoxin disulfide + Sulfite + Adenosine 3',5'-bisphosphate (R02021, EC 1.8.4.8). Catalysed by phosphoadenosine phosphosulfate reductase: BAbS19_I01730.
4. Sulfite <=> Hydrogen sulfide. Hydrogen sulfide + 3 NADP+ + 3 H2O <=> Sulfite + 3 NADPH + 3 H+ (R00858, EC 1.8.1.2). Catalysed by sulfite reductase (NADPH) hemoprotein beta-component: BAbS19_I01720.

Galacturonate degradation, bacteria, galacturonate => pyruvate + glyceraldehyde-3P (module M00631, partly present)
1. D-Galacturonate <=> D-Tagaturonate (R01983, EC 5.3.1.12). Catalysed by glucuronate isomerase: BAbS19_II03990, BAbS19_II04000.
2. D-Tagaturonate <=> D-Altronate. Reaction R02555. No gene is listed for this step.
3. D-Altronate <=> 2-Dehydro-3-deoxy-D-gluconate. Reaction R01540. No gene is listed for this step.
4. 2-Dehydro-3-deoxy-D-gluconate <=> 2-Dehydro-3-deoxy-6-phospho-D-gluconate. ATP + 2-Dehydro-3-deoxy-D-gluconate <=> ADP + 2-Dehydro-3-deoxy-6-phospho-D-gluconate (R01541, EC 2.7.1.45). Catalysed by 2-dehydro-3-deoxygluconokinase: BAbS19_I08180.
5. 2-Dehydro-3-deoxy-6-phospho-D-gluconate <=> Pyruvate + D-Glyceraldehyde 3-phosphate. Reaction R05605 (BAbS19_II00780), as in step 4 of module M00008.

Further reactions
  Acetyl-CoA <=> Malonyl-CoA. ATP + Acetyl-CoA + HCO3- <=> ADP + Orthophosphate + Malonyl-CoA (R00742, EC 6.4.1.2). Catalysed by acetyl-CoA carboxylase, biotin carboxylase subunit: BAbS19_I08640; acetyl-CoA carboxylase carboxyl transferase subunit alpha: BAbS19_I19040; acetyl-CoA carboxylase carboxyl transferase subunit beta: BAbS19_I19720; acetyl-CoA carboxylase biotin carboxyl carrier protein: BAbS19_I08650.
  3-Hydroxypropionyl-CoA <=> Propenoyl-CoA. 3-Hydroxypropionyl-CoA <=> Propenoyl-CoA + H2O (R03045, EC 4.2.1.17). Catalysed by enoyl-CoA hydratase: BAbS19_I20460, BAbS19_II09740; 3-hydroxyacyl-CoA dehydrogenase / enoyl-CoA hydratase / 3-hydroxybutyryl-CoA epimerase: BAbS19_II04190.
  Propanoyl-CoA <=> (S)-Methylmalonyl-CoA. ATP + Propanoyl-CoA + HCO3- <=> ADP + Orthophosphate + (S)-Methylmalonyl-CoA (R01859, EC 6.4.1.3). Catalysed by propionyl-CoA carboxylase alpha subunit: BAbS19_I11270; propionyl-CoA carboxylase beta subunit: BAbS19_I11260.
  (S)-Methylmalonyl-CoA <=> (R)-Methylmalonyl-CoA. (R)-Methylmalonyl-CoA <=> (S)-Methylmalonyl-CoA (R02765, EC 5.1.99.1). Catalysed by methylmalonyl-CoA/ethylmalonyl-CoA epimerase: BAbS19_I07820.
  (R)-Methylmalonyl-CoA <=> Succinyl-CoA (R00833, EC 5.4.99.2). Catalysed by methylmalonyl-CoA mutase: BAbS19_I11280.
  3-Methylfumaryl-CoA <=> (3S)-Citramalyl-CoA. 3-Methylfumaryl-CoA + H2O <=> (3S)-Citramalyl-CoA (R09282, EC 4.2.1.153). Catalysed by 3-methylfumaryl-CoA hydratase: BAbS19_II01550.
  Crotonoyl-CoA <=> (S)-3-Hydroxybutanoyl-CoA. (S)-3-Hydroxybutanoyl-CoA <=> Crotonoyl-CoA + H2O (R03026, EC 4.2.1.17). Catalysed by enoyl-CoA hydratase: BAbS19_I20460, BAbS19_II09740; 3-hydroxyacyl-CoA dehydrogenase / enoyl-CoA hydratase / 3-hydroxybutyryl-CoA epimerase: BAbS19_II04190.
  (S)-3-Hydroxybutanoyl-CoA <=> Acetoacetyl-CoA. (S)-3-Hydroxybutanoyl-CoA + NAD+ <=> Acetoacetyl-CoA + NADH + H+ (R01975, EC 1.1.1.35). Catalysed by 3-hydroxyacyl-CoA dehydrogenase / enoyl-CoA hydratase / 3-hydroxybutyryl-CoA epimerase: BAbS19_II04190.
  Acetoacetyl-CoA <=> Acetyl-CoA. 2 Acetyl-CoA <=> CoA + Acetoacetyl-CoA (R00238, EC 2.3.1.9). Catalysed by acetyl-CoA C-acetyltransferase: BAbS19_I16650, BAbS19_II04180, BAbS19_II07320.
  Catechol <=> 2-Hydroxymuconate semialdehyde. Catechol + Oxygen <=> 2-Hydroxymuconate semialdehyde (R00816, EC 1.13.11.2). Catalysed by catechol 2,3-dioxygenase: BAbS19_I08080.
  4-Methylcatechol <=> 2-Hydroxy-5-methyl-cis,cis-muconic semialdehyde. 4-Methylcatechol + Oxygen <=> 2-Hydroxy-5-methyl-cis,cis-muconic semialdehyde (R05295, EC 1.13.11.2). Catalysed by catechol 2,3-dioxygenase: BAbS19_I08080.
  (2S)-Ethylmalonyl-CoA <=> (2R)-Ethylmalonyl-CoA (R09979, EC 5.1.99.1). Catalysed by methylmalonyl-CoA/ethylmalonyl-CoA epimerase: BAbS19_I07820.
  Oxaloacetate + Acetyl-CoA <=> Citrate. Citrate + CoA <=> Acetyl-CoA + H2O + Oxaloacetate (R00351, EC 2.3.3.1). Catalysed by citrate synthase: BAbS19_I10880.
  Isocitrate <=> Oxalosuccinate. Isocitrate + NADP+ <=> Oxalosuccinate + NADPH + H+ (R01899, EC 1.1.1.42). Catalysed by isocitrate dehydrogenase: BAbS19_I11370.
  Oxalosuccinate <=> 2-Oxoglutarate. Oxalosuccinate <=> 2-Oxoglutarate + CO2 (R00268, EC 1.1.1.42). Catalysed by isocitrate dehydrogenase: BAbS19_I11370.
  2-Oxoglutarate <=> L-Glutamate. L-Glutamate + NADP+ + H2O <=> 2-Oxoglutarate + Ammonia + NADPH + H+ (R00248, EC 1.4.1.13, 1.4.1.4). Catalysed by glutamate dehydrogenase (NADP+): BAbS19_I02150; glutamate synthase (NADPH) large chain: BAbS19_II00470; glutamate synthase (NADPH) small chain: BAbS19_II00480.
  5-Oxopentanoate <=> Glutarate. 5-Oxopentanoate + NAD+ + H2O <=> Glutarate + NADH + H+ (R02401, EC 1.2.1.20). Catalysed by succinate-semialdehyde dehydrogenase / glutarate-semialdehyde dehydrogenase: BAbS19_I15500, BAbS19_II07620, BAbS19_II09620.
  (S)-2-Hydroxyglutarate <=> 2-Oxoglutarate. (S)-2-Hydroxyglutarate + Quinone <=> 2-Oxoglutarate + Hydroquinone (R12217, EC 1.1.5.13). Catalysed by (S)-2-hydroxyglutarate dehydrogenase: BAbS19_II08950.
  Glutarate <=> Glutaryl-CoA. Glutarate + Succinyl-CoA <=> Glutaryl-CoA + Succinate (R13035, EC 2.8.3.-). Catalysed by glutaryl-CoA transferase: BAbS19_II02070.
  Glutaryl-CoA <=> Crotonoyl-CoA. Glutaryl-CoA + Electron-transferring flavoprotein <=> Crotonoyl-CoA + Reduced electron-transferring flavoprotein + CO2 (R02488, EC 1.3.8.6). Catalysed by glutaryl-CoA dehydrogenase: BAbS19_I10280.
  D-Lysine <=> 6-Amino-2-oxohexanoate (R13034). Catalysed by D-lysine oxidase: BAbS19_II05730.
  Delta1-Piperideine-2-carboxylate <=> L-Pipecolate. L-Pipecolate + NADP+ <=> Delta1-Piperideine-2-carboxylate + NADPH + H+ (R02203, EC 1.5.1.21). Catalysed by delta1-piperideine-2-carboxylate reductase: BAbS19_II08900.
  L-Pipecolate <=> (S)-2,3,4,5-Tetrahydropyridine-2-carboxylate. (S)-2,3,4,5-Tetrahydropyridine-2-carboxylate <=> L-Pipecolate (R08414). Catalysed by L-pipecolate oxidase: BAbS19_II03130.
  L-2-Aminoadipate 6-semialdehyde <=> L-2-Aminoadipate (R13037). Catalysed by L-aminoadipate-semialdehyde dehydrogenase: BAbS19_II03100.
  2-Oxoadipate <=> (R)-2-Hydroxyglutarate. 2-Oxoadipate + Oxygen <=> (R)-2-Hydroxyglutarate + CO2 (R13011, EC 1.13.11.93). Catalysed by 2-oxoadipate dioxygenase/decarboxylase: BAbS19_II03110.
  Glycine <=> L-Serine. 5,10-Methylenetetrahydrofolate + Glycine + H2O <=> Tetrahydrofolate + L-Serine (R00945, EC 2.1.2.1). Catalysed by glycine hydroxymethyltransferase: BAbS19_I07360.
  Hydroxypyruvate <=> D-Glycerate. D-Glycerate + NAD+ <=> Hydroxypyruvate + NADH + H+ (R01388, EC 1.1.1.26, 1.1.1.81). Catalysed by glyoxylate reductase: BAbS19_I20390; glyoxylate/hydroxypyruvate reductase: BAbS19_I00050.
  D-Glycerate <=> 2-Phospho-D-glycerate. D-Glycerate + ATP <=> 2-Phospho-D-glycerate + ADP (R08572, EC 2.7.1.165). Catalysed by glycerate 2-kinase: BAbS19_I03550.
  2-Phospho-D-glycerate <=> Phosphoenolpyruvate. 2-Phospho-D-glycerate <=> Phosphoenolpyruvate + H2O (R00658, EC 4.2.1.11). Catalysed by enolase 1/2/3: BAbS19_I10730.
  trans-Cinnamate <=> cis-3-(3-Carboxyethenyl)-3,5-cyclohexadiene-1,2-diol. trans-Cinnamate + Oxygen + NADH + H+ <=> cis-3-(3-Carboxyethenyl)-3,5-cyclohexadiene-1,2-diol + NAD+ (R06783, EC 1.14.12.19). Catalysed by 3-phenylpropionate/trans-cinnamate dioxygenase ferredoxin reductase component: BAbS19_II04810.
  5-Carboxy-2-pentenoyl-CoA <=> (3S)-3-Hydroxyadipyl-CoA. 5-Carboxy-2-pentenoyl-CoA + H2O <=> (3S)-3-Hydroxyadipyl-CoA (R06942, EC 4.2.1.17). Catalysed by enoyl-CoA hydratase: BAbS19_I20460, BAbS19_II09740; 3-hydroxyacyl-CoA dehydrogenase / enoyl-CoA hydratase / 3-hydroxybutyryl-CoA epimerase: BAbS19_II04190.
  (3S)-3-Hydroxyadipyl-CoA <=> 3-Oxoadipyl-CoA. (3S)-3-Hydroxyadipyl-CoA + NAD+ <=> 3-Oxoadipyl-CoA + NADH + H+ (R06941, EC 1.1.1.157, 1.1.1.35). Catalysed by 3-hydroxybutyryl-CoA dehydrogenase: BAbS19_I18480, BAbS19_II02060, BAbS19_II09730; 3-hydroxyacyl-CoA dehydrogenase / enoyl-CoA hydratase / 3-hydroxybutyryl-CoA epimerase: BAbS19_II04190.
  3-Oxoadipyl-CoA <=> Succinyl-CoA. Succinyl-CoA + Acetyl-CoA <=> CoA + 3-Oxoadipyl-CoA (R00829, EC 2.3.1.174). Catalysed by 3-oxoadipyl-CoA thiolase: BAbS19_II05670.
  Acetate <=> Acetyl phosphate. ATP + Acetate <=> ADP + Acetyl phosphate (R00315, EC 2.7.2.1). Catalysed by acetate kinase: BAbS19_II07730.
  Acetate <=> Acetyl-CoA. ATP + Acetate + CoA <=> AMP + Diphosphate + Acetyl-CoA (R00235, EC 6.2.1.1). Catalysed by acetyl-CoA synthetase: BAbS19_I17000, BAbS19_II07300.
  10-Formyltetrahydrofolate <=> 5,10-Methenyltetrahydrofolate. 5,10-Methenyltetrahydrofolate + H2O <=> 10-Formyltetrahydrofolate + H+ (R01655, EC 3.5.4.9). Catalysed by methylenetetrahydrofolate dehydrogenase (NADP+) / methenyltetrahydrofolate cyclohydrolase: BAbS19_II04320.
  5,10-Methenyltetrahydrofolate <=> 5,10-Methylenetetrahydrofolate. 5,10-Methylenetetrahydrofolate + NADP+ <=> 5,10-Methenyltetrahydrofolate + NADPH (R01220, EC 1.5.1.5). Catalysed by methylenetetrahydrofolate dehydrogenase (NADP+) / methenyltetrahydrofolate cyclohydrolase: BAbS19_II04320.
  5,10-Methylenetetrahydrofolate <=> 5-Methyltetrahydrofolate. 5-Methyltetrahydrofolate + NAD+ <=> 5,10-Methylenetetrahydrofolate + NADH + H+ (R07168, EC 1.5.1.54). Catalysed by methylenetetrahydrofolate reductase (NADH): BAbS19_I13730.
  (2R)-3-Sulfolactate <=> 3-Sulfopyruvate. (2R)-3-Sulfolactate + NAD+ <=> 3-Sulfopyruvate + NADH + H+ (R07136, EC 1.1.1.37). Catalysed by malate dehydrogenase: BAbS19_I18080.
  L-Aspartate <=> 4-Phospho-L-aspartate. ATP + L-Aspartate <=> ADP + 4-Phospho-L-aspartate (R00480, EC 2.7.2.4). Catalysed by aspartate kinase: BAbS19_I17540.
  4-Phospho-L-aspartate <=> L-Aspartate 4-semialdehyde. L-Aspartate 4-semialdehyde + Orthophosphate + NADP+ <=> 4-Phospho-L-aspartate + NADPH + H+ (R02291, EC 1.2.1.11). Catalysed by aspartate-semialdehyde dehydrogenase: BAbS19_II03300.
  2-Hydroxy-5-carboxymethylmuconate semialdehyde <=> 5-Carboxymethyl-2-hydroxymuconate. 2-Hydroxy-5-carboxymethylmuconate semialdehyde + NAD+ + H2O <=> 5-Carboxymethyl-2-hydroxymuconate + NADH + H+ (R04418, EC 1.2.1.60). Catalysed by 5-carboxymethyl-2-hydroxymuconic-semialdehyde dehydrogenase: BAbS19_II10440.
  5-Carboxymethyl-2-hydroxymuconate <=> 5-Carboxy-2-oxohept-3-enedioate (R04379, EC 5.3.3.10). Catalysed by 5-carboxymethyl-2-hydroxymuconate isomerase: BAbS19_II10450.
  3-Oxopropanoate <=> Acetyl-CoA. 3-Oxopropanoate + CoA + NAD+ <=> Acetyl-CoA + CO2 + NADH + H+ (R00705, EC 1.2.1.18, 1.2.1.27). Catalysed by malonate-semialdehyde dehydrogenase (acetylating) / methylmalonate-semialdehyde dehydrogenase: BAbS19_I17200.
  3-Oxopropanoate <=> Acetyl-CoA. 3-Oxopropanoate + CoA + NADP+ <=> Acetyl-CoA + CO2 + NADPH + H+ (R00706, EC 1.2.1.18). Catalysed by malonate-semialdehyde dehydrogenase (acetylating) / methylmalonate-semialdehyde dehydrogenase: BAbS19_I17200.
  Oxaloacetate <=> Phosphoenolpyruvate. ATP + Oxaloacetate <=> ADP + Phosphoenolpyruvate + CO2 (R00341, EC 4.1.1.49). Catalysed by phosphoenolpyruvate carboxykinase (ATP): BAbS19_I19580.
  2-Oxo-2,3-dihydrofuran-5-acetate <=> 3-Oxoadipate. 2-Oxo-2,3-dihydrofuran-5-acetate + H2O <=> 3-Oxoadipate (R02991, EC 3.1.1.24). Catalysed by 3-oxoadipate enol-lactonase: BAbS19_II05600.
  3-(Methylthio)propanoyl-CoA <=> 3-(Methylthio)acryloyl-CoA. 3-(Methylthio)propanoyl-CoA + Acceptor <=> 3-(Methylthio)acryloyl-CoA + Reduced acceptor (R11130, EC 1.3.99.41). Catalysed by 3-(methylsulfanyl)propanoyl-CoA dehydrogenase: BAbS19_I04050, BAbS19_II04170.
  Nitrate <=> Nitrite. Nitrate + Hydroquinone <=> Nitrite + Quinone + H2O (R09497, EC 1.7.5.1). Catalysed by nitrate reductase / nitrite oxidoreductase, alpha subunit: BAbS19_II08330; nitrate reductase / nitrite oxidoreductase, beta subunit: BAbS19_II08340; nitrate reductase gamma subunit: BAbS19_II08360.
  Thiosulfate <=> Tetrathionate. 2 Thiosulfate + 2 Ferricytochrome c <=> Tetrathionate + 2 Ferrocytochrome c (R00029, EC 1.8.2.2). Catalysed by thiosulfate dehydrogenase: BAbS19_II07870.
  (Z)-But-2-ene-1,2,3-tricarboxylate <=> (2S,3R)-3-Hydroxybutane-1,2,3-tricarboxylate. (2S,3R)-3-Hydroxybutane-1,2,3-tricarboxylate <=> (Z)-But-2-ene-1,2,3-tricarboxylate + H2O (R04425, EC 4.2.1.99). Catalysed by aconitate hydratase A / 2-methylisocitrate dehydratase: BAbS19_I00850.
  Acetaldehyde <=> Acetate. Acetaldehyde + NAD+ + H2O <=> Acetate + NADH + H+ (R00710, EC 1.2.1.3). Catalysed by aldehyde dehydrogenase (NAD+): BAbS19_II05330, BAbS19_II09050.
  Glycolate <=> Glyoxylate. Glycolate + NADP+ <=> Glyoxylate + NADPH + H+ (R00465, EC 1.1.1.79). Catalysed by glyoxylate/hydroxypyruvate reductase: BAbS19_I00050.
  Glycolate <=> Glyoxylate. Glycolate + Oxygen <=> Glyoxylate + Hydrogen peroxide (R00475, EC 1.1.3.15). Catalysed by glycolate dehydrogenase FAD-linked subunit: BAbS19_II01650; glycolate dehydrogenase FAD-binding subunit: BAbS19_II01660; glycolate dehydrogenase iron-sulfur subunit: BAbS19_II01670.
  Glycolate <=> Glyoxylate. Glycolate + Acceptor <=> Glyoxylate + Reduced acceptor (R00476, EC 1.1.99.14). Catalysed by glycolate dehydrogenase FAD-linked subunit: BAbS19_II01650; glycolate dehydrogenase FAD-binding subunit: BAbS19_II01660; glycolate dehydrogenase iron-sulfur subunit: BAbS19_II01670.
  Glycolate <=> Glyoxylate. Glycolate + NAD+ <=> Glyoxylate + NADH + H+ (R00717, EC 1.1.1.26). Catalysed by glyoxylate reductase: BAbS19_I20390.
  Succinate <=> Succinyl-CoA. Succinyl-CoA + Acetate <=> Acetyl-CoA + Succinate (R10343, EC 2.8.3.18). Catalysed by succinyl-CoA:acetate CoA-transferase: BAbS19_I09990.
  (S)-Malate <=> Glyoxylate. (S)-Malate + CoA <=> Acetyl-CoA + H2O + Glyoxylate (R00472, EC 2.3.3.9). Catalysed by malate synthase: BAbS19_I15560.
  Pyruvate <=> Phosphoenolpyruvate. ATP + Pyruvate <=> ADP + Phosphoenolpyruvate (R00200, EC 2.7.1.40). Catalysed by pyruvate kinase: BAbS19_I16460.
